Reactions with no subsystem in Bacillus cereus HuB5 5
Subsystem of AGORA2 Bacillus cereus HuB5 5, a genome-scale metabolic model of Bacillus cereus HuB5 5, version 2.01. It holds 30 reactions and 73 genes.

1. ATP synthase (four protons for one ATP) (ATPS4), EC 3.6.3.14
   ADP [cytosol] + 4 H+ [extracellular space] + phosphate [cytosol] -> ATP [cytosol] + H2O [cytosol] + 3 H+ [cytosol]
   Genes: IGO_RS25035 and (IGO_RS25060 or IGO_RS04180 or IGO_RS15405 or IGO_RS22530) and unknown gene and IGO_RS25040 and IGO_RS25030 and unknown gene and (IGO_RS25020 or WP_000847214.1) and unknown gene and IGO_RS25025

2. cytochrome oxidase bd (ubiquinol-8: 2 protons) (CYTBD), EC 1.10.3.14
   2 H+ [cytosol] + 0.5 O2 [cytosol] + Ubiquinol-8 [cytosol] -> H2O [cytosol] + 2 H+ [extracellular space] + Ubiquinone-8 [cytosol]
   Genes: 1053212.3.1731_17.peg or 1053212.3.1732_19.peg or 1053212.3.4615_17.peg or 1053212.3.4616_19.peg or 1053212.3.4993_17.peg or 1053212.3.4994_19.peg

3. menaquinol oxidase (7:2 protons) (CYTB_B3), EC 1.10.3.12
   4 H+ [cytosol] + Menaquinol 7 [cytosol] + 0.5 O2 [cytosol] -> H2O [cytosol] + 4 H+ [extracellular space] + Menaquinone 7 [cytosol]
   Genes: IGO_RS02925 and IGO_RS02935 and IGO_RS02920 and IGO_RS02930

4. Cytochrome-c reductase (menaquinol 7: 3 protons) (CYOR3), EC 1.10.2.2
   2 Ferricytochrome c [cytosol] + H+ [cytosol] + Menaquinol 7 [cytosol] <-> 2 Ferrocytochrome C [cytosol] + 3 H+ [extracellular space] + Menaquinone 7 [cytosol]
   Genes: IGO_RS06895 and IGO_RS06885 and IGO_RS06890

5. cytochrome-c oxidase (2 protons) (CYO1b), EC 1.9.3.1
   2 Ferrocytochrome C + 2 H+ + 0.5 O2 -> 2 Ferricytochrome c + H2O  (cytosol)
   Genes: IGO_RS18455 or IGO_RS18440 or IGO_RS18450 or IGO_RS18445

6. cytochrome-c oxidase (H+/e- = 2) (CYOO3), EC 1.9.3.1
   2 Ferrocytochrome C [cytosol] + 6 H+ [cytosol] + 0.5 O2 [cytosol] -> 2 Ferricytochrome c [cytosol] + H2O [cytosol] + 4 H+ [extracellular space]
   Genes: IGO_RS18455 and IGO_RS18440 and IGO_RS18450 and IGO_RS18445

7. FMNH2-dependent monooxygenase (FDMO), EC 1.14.14.5
   Reduced FMN + Isethionic acid + O2 -> FMN + glycolaldehyde + H2O + H+ + Sulfite  (cytosol)
   Genes: WP_000404867.1 or IGO_RS13400

8. FMNH2-dependent monooxygenase (methanesulfonate) (FDMO2), EC 1.14.14.34, 1.14.14.5, 1.14.14.
   Reduced FMN + methanesulfonate + O2 -> formaldehyde + FMN + H2O + H+ + Sulfite  (cytosol)
   Genes: WP_000404867.1 or IGO_RS13400

9. FMNH2-dependent monooxygenase (ethanesulfonate) (FDMO3)
   ethanesulfonate + Reduced FMN + O2 -> Acetaldehyde + FMN + H2O + H+ + Sulfite  (cytosol)
   Genes: WP_000404867.1 or IGO_RS13400

10. FMNH2-dependent monooxygenase (butanesulfonate) (FDMO4), EC 1.14.14.5
   butanesulfonate + Reduced FMN + O2 -> Butanal + FMN + H2O + H+ + Sulfite  (cytosol)
   Genes: IGO_RS13400 or WP_000404867.1

11. FMN-dependent monooxygenase (hexanesulfonate) (FDMO5)
   Reduced FMN + hexanesulfonate + O2 -> FMN + H2O + H+ + hexanal + Sulfite  (cytosol)
   Genes: WP_000404867.1 or IGO_RS13400

12. FMNH2-dependent monooxygenase (sulfoacetate) (FDMO6)
   Reduced FMN + O2 + sulfoacetate -> FMN + glyoxylate + H2O + H+ + Sulfite  (cytosol)
   Genes: IGO_RS13400 or WP_000404867.1

13. Fe2 NAD oxidoreductase (FE2DH)
   2 Fe2+ + H+ + NAD+ <-> 2 Fe3+ + NADH  (cytosol)
   Genes: IGO_RS23915 or IGO_RS09000

14. bio1
   0.0079397 10-Formyltetrahydrofolate + 0.0079397 2-Demethylmenaquinone 8 + 0.0079397 5-Methyltetrahydrofolate + 0.0079397 acyl carrier protein + 0.0018061 Peptidoglycan polymer (n subunits) + 0.0079397 Adenosylcobalamin + 0.0018061 Anteisoheptadecanoyllipoteichoic acid (n=24), linked, unsubstituted + 0.0018061 Anteisoheptadecanoyllipoteichoic acid (n=24), linked, N-acetyl-D-glucosamine + 0.0018061 Anteisoheptadecanoyllipoteichoic acid (n=24), linked, D-alanine substituted + 0.0018061 Anteisoheptadecanoyllipoteichoic acid (n=24), linked, glucose substituted + 0.26756 L-alanine + 0.0079397 S-Adenosyl-L-methionine + 0.1934 L-arginine + 0.14833 L-asparagine + 0.14833 L-aspartate + 41.2914 ATP + 0.0079397 calcium(2+) + 0.0079397 Chloride + 0.0085871 cardiolipin (tetraoctadecanoyl, n-C18:0) + 0.0085871 cardiolipin (14-methyl-hexadecanoyl, anteiso-C17) + 0.0085871 cardiolipin (15-methyl-hexadecanoyl, iso-C17) + 0.0079397 CoA + 0.0079397 Co2+ + 0.026124 CTP + 0.0079397 Cu2+ + 0.056954 L-cysteine + 0.017228 dATP + 0.0096489 dCTP + 0.0096489 dGTP + DNA replication + 0.017228 dTTP + 0.0079397 FAD + 0.0079397 Fe2+ + 0.0079397 Fe3+ + 0.261 L-glutamine + 0.261 L-glutamate + 0.40933 Glycine + 0.0018061 glycerol teichoic acid (n=45), linked, unsubstituted + 0.0018061 glycerol teichoic acid (n=45), linked, D-ala substituted + 0.0018061 glycerol teichoic acid (n=45), linked, glucose substituted + 0.0079397 Reduced glutathione + 0.042403 GTP + 41.257 H+ + 0.081948 L-histidine + 0.0018061 Isoheptadecanoyllipoteichoic acid (n=24), linked, unsubstituted + 0.0018061 Isoheptadecanoyllipoteichoic acid (n=24), linked, N-acetyl-D-glucosamine + 0.0018061 Isoheptadecanoyllipoteichoic acid (n=24), linked, D-alanine substituted + 0.0018061 Isoheptadecanoyllipoteichoic acid (n=24), linked, glucose substituted + 0.27043 L-isoleucine + 0.0079397 potassium + 0.34746 L-leucine + 0.3237 L-lysine + 0.1135 L-methionine + 0.0079397 magnesium + 0.0079397 Mn2+ + 0.0079397 Menaquinone 8 + 0.0079397 NAD+ + 0.0079397 NADP+ + 0.0085871 phosphatidylethanolamine (dioctadecanoyl, n-C18:0) + 0.0085871 Phosphatidylethanolamine (14-methyl-hexadecanoyl, anteiso-C17) + 0.0085871 Phosphatidylethanolamine (15-methyl-hexadecanoyl, iso-C17) + 0.0085871 Phosphatidylglycerol (dioctadecanoyl, n-C18:0) + 0.0085871 Phosphatidylglycerol (14-methyl-hexadecanoyl, anteiso-C17) + 0.0085871 Phosphatidylglycerol (15-methyl-hexadecanoyl, iso-C17) + 0.17619 L-phenylalanine + 0.0079397 Protoheme + 0.16103 L-proline + Protein biosynthesis + 0.0079397 Putrescine + 0.0079397 Pyridoxal 5-phosphate + 0.0079397 Ubiquinone-8 + 0.0079397 Riboflavin + RNA transcription + 0.21675 L-serine + 0.0079397 Siroheme + 0.0079397 sulfate + 0.0079397 Spermidine + 0.0018061 Stearoyllipoteichoic acid (n=24), linked, unsubstituted + 0.0018061 Stearoyllipoteichoic acid (n=24), linked, N-acetyl-D-glucosamine + 0.0018061 Stearoyllipoteichoic acid (n=24), linked, D-alanine substituted + 0.0018061 Stearoyllipoteichoic acid (n=24), linked, glucose substituted + 0.0018061 minor teichoic acid (acetylgalactosamine glucose phosphate, n=30) + 0.001806 teichuronic acid (GlcA + GalNac, 45 repeating unit) + 0.0079397 5,6,7,8-Tetrahydrofolate + 0.0079397 Thiamine diphosphate + 0.18684 L-threonine + 0.054496 L-tryptophan + 0.11104 L-tyrosine + 0.0018061 Undecaprenyl diphosphate + 0.001806 UDP-D-glucuronate + 0.028225 UTP + 0.30772 L-valine + 0.0079397 Zinc -> 0.0072242 Peptidoglycan polymer (n-1 subunits) + 41.257 ADP + 0.0079397 apoprotein + Produced biomass + 0.0079397 Cobinamide + 0.0079397 5,6-Dimethylbenzimidazole + 45.354 H2O + 41.2491 phosphate + 0.1849 Diphosphate  (cytosol)

15. flavin reductase (NAD) (FLVRx), EC 1.5.1.36, 1.5.1.41
   H+ + NADH + Riboflavin -> NAD+ + Reduced riboflavin  (cytosol)
   Genes: IGO_RS19665

16. frdo (FRDO), EC 1.18.1.2
   Reduced ferredoxin + NADP+ -> Oxidized ferredoxin + H+ + NADPH  (cytosol)
   Genes: WP_001078288.1 or WP_000829781.1

17. hydrogenase (ubiquinone-8: 2 protons) (HYD1), EC 1.12.99.6
   Hydrogen [cytosol] + 2 H+ [cytosol] + Ubiquinone-8 [cytosol] -> 2 H+ [extracellular space] + Ubiquinol-8 [cytosol]
   Genes: (WP_000448866.1 or WP_001286179.1 or IGO_RS08660 or IGO_RS22680 or WP_000381963.1 or IGO_RS24620) and unknown genes

18. NADH dehydrogenase (ubiquinone-8 ) (NADH5), EC 1.6.5.3
   H+ + NADH + Ubiquinone-8 -> NAD+ + Ubiquinol-8  (cytosol)
   Genes: (WP_000215895.1 or WP_000952880.1 or WP_000856621.1 or IGO_RS05440 or IGO_RS24005 or WP_000682063.1 or IGO_RS23390 or IGO_RS23330 or WP_001110248.1) or IGO_RS14460

19. NADH dehydrogenase (ubiquinone-8 & 3.5 protons) (NADH6), EC 1.6.5.3
   4.5 H+ [cytosol] + NADH [cytosol] + Ubiquinone-8 [cytosol] -> 3.5 H+ [extracellular space] + NAD+ [cytosol] + Ubiquinol-8 [cytosol]
   Genes: (IGO_RS09060 or WP_001175563.1) or (unknown gene and IGO_RS24965 and IGO_RS24970 and IGO_RS24960 and IGO_RS24995 and unknown genes and IGO_RS24980 and IGO_RS24975 and IGO_RS25000 and IGO_RS24985 and unknown gene and IGO_RS24955 and IGO_RS24950)

20. NADH dehydrogenase (demethylmenaquinone-8 & 2.8 protons) (NADH8), EC 1.6.5.3
   2-Demethylmenaquinone 8 [cytosol] + 3.8 H+ [cytosol] + NADH [cytosol] -> 2-Demethylmenaquinol 8 [cytosol] + 2.8 H+ [extracellular space] + NAD+ [cytosol]
   Genes: IGO_RS09060 or WP_001175563.1

21. NADH dehydrogenase (demethylmenaquinone-8 & 0 protons) (NADH9), EC 1.6.5.3
   2-Demethylmenaquinone 8 + H+ + NADH -> 2-Demethylmenaquinol 8 + NAD+  (cytosol)
   Genes: (WP_000952880.1 or WP_000856621.1 or IGO_RS05440 or WP_000215895.1 or IGO_RS23390 or WP_000682063.1 or IGO_RS24005 or WP_001110248.1 or IGO_RS23330) or IGO_RS14460

22. Nitrate reductase (Ubiquinol-8) (NO3R1), EC 1.7.99.4
   2 H+ [cytosol] + Nitrate [cytosol] + Ubiquinol-8 [cytosol] -> H2O [cytosol] + 2 H+ [extracellular space] + Nitrite [cytosol] + Ubiquinone-8 [cytosol]
   Genes: 1053212.3.1904_1.peg or 1053212.3.1905_2.peg or 1053212.3.1906_4.peg or 1053212.3.1907_3.peg

23. nitrite Reductase (NADH) (NTRIR2x), EC 1.7.1.15
   5 H+ + 3 NADH + Nitrite -> 2 H2O + 3 NAD+ + Ammonium  (cytosol)
   Genes: 1053212.3.1919_52.peg or 1053212.3.1920_49.peg

24. Nitrite reductase (NADP) (NTRIR2y), EC 1.7.1.4
   5 H+ + 3 NADPH + Nitrite -> 2 H2O + 3 NADP+ + Ammonium  (cytosol)
   Genes: 1053212.3.1919_52.peg or 1053212.3.1920_49.peg

25. sn-glycerol 3-phosphate:quinone oxidoreductase (SNG3PQOR)
   Glycerol 3-phosphate + Chinone <-> Dihydroxyacetone phosphate + Hydroquinone  (cytosol)
   Genes: WP_000672820.1

26. Cytochrome oxidase, proton pump (Menaquinol) (CYOmq), EC 1.10.3.12
   4 H+ [cytosol] + Menaquinol 8 [cytosol] + 0.5 O2 [cytosol] -> H2O [cytosol] + 4 H+ [extracellular space] + Menaquinone 8 [cytosol]
   Genes: 1053212.3.3748_8.peg or 1053212.3.3749_7.peg or 1053212.3.3750_6.peg or 1053212.3.3751_5.peg

27. NADH dehydrogenase (menaquinone-8 & 0 protons) (NADH10), EC 1.6.5.3
   H+ + Menaquinone 8 + NADH -> Menaquinol 8 + NAD+  (cytosol)
   Genes: (WP_000215895.1 or IGO_RS05440 or WP_000856621.1 or WP_000952880.1 or IGO_RS24005 or WP_000682063.1 or IGO_RS23390 or IGO_RS23330 or WP_001110248.1) or IGO_RS14460

28. cytochrome oxidase bd (menaquinol-8: 2 protons) (CYTBD2), EC 1.10.3.12
   2 H+ [cytosol] + Menaquinol 8 [cytosol] + 0.5 O2 [cytosol] -> H2O [cytosol] + 2 H+ [extracellular space] + Menaquinone 8 [cytosol]
   Genes: 1053212.3.1731_17.peg or 1053212.3.1732_19.peg or 1053212.3.4615_17.peg or 1053212.3.4616_19.peg or 1053212.3.4993_17.peg or 1053212.3.4994_19.peg

29. NADH dehydrogenase (menaquinone-8 & 2 protons) (NADH7), EC 1.6.5.3
   3 H+ [cytosol] + Menaquinone 8 [cytosol] + NADH [cytosol] -> 2 H+ [extracellular space] + Menaquinol 8 [cytosol] + NAD+ [cytosol]
   Genes: IGO_RS09060 or WP_001175563.1

30. Nitrate reductase (Menaquinol-8) (NO3R2), EC 1.7.99.4
   2 H+ [cytosol] + Menaquinol 8 [cytosol] + Nitrate [cytosol] -> H2O [cytosol] + 2 H+ [extracellular space] + Menaquinone 8 [cytosol] + Nitrite [cytosol]
   Genes: 1053212.3.1904_1.peg or 1053212.3.1905_2.peg or 1053212.3.1906_4.peg or 1053212.3.1907_3.peg